AGORA2 Streptococcus pneumoniae NP141: Pyrimidine catabolism
Organism: Streptococcus pneumoniae NP141
7 reactions and 7 genes.

- dCMP + H2O + H+ <=> dUMP + Ammonium in the cytosol. DCMP Deaminase (EC 3.5.4.12), encoded by CN74_RS06790.
- Deoxycytidine + H2O + H+ => Deoxyuridine + Ammonium in the cytosol. Deoxycytidine Deaminase (EC 3.5.4.5), encoded by CN74_RS08540.
- (S)-dihydroorotate + NAD+ => H+ + NADH + Orotate in the cytosol. NAD dependent dihydoorotic acid dehydrogenase, encoded by 760883.3.1246_10.peg or 760883.3.1247_11.peg.
- dUTP + H2O => dUMP + H+ + Diphosphate in the cytosol. DUTP Diphosphatase (EC 3.6.1.-, 3.6.1.23, 3.6.1.9), encoded by CN74_RS03285.
- Cytidine + H2O + H+ => Ammonium + Uridine in the cytosol. Cytidine Deaminase (EC 3.5.4.5), encoded by CN74_RS08540.
- phosphate + Uridine <=> alpha-D-Ribose 1-phosphate + uracil in the cytosol. Pyrimidine-Nucleoside Phosphorylase (Uracil) (EC 2.4.2.2, 2.4.2.3), encoded by CN74_RS08530 or CN74_RS03520.
- cytosine + alpha-D-Ribose 1-phosphate <=> Cytidine + phosphate in the cytosol. pyrimidine nucleoside phosphorylase cytosine (EC 2.4.2.2), encoded by CN74_RS08530.